spermidine hydroxycinnamic acid conjugates biosynthesis in an organism or community that the file does not name
Subsystem of metacyc_16_0_correct_with_REVERSE (sthiele/pyasp), a genome-scale metabolic model of an organism or community that the file does not name. It holds 7 reactions.
The model file names no subsystems; reactions are grouped by the subsystem or pathway that their identifiers have in BiGG, VMH, KEGG or MetaCyc, so a group may be only a fragment of its pathway.

1. R08983
   3 4-coumaroyl-CoA: C30H38N7O18P3S + spermidine: C7H22N3 -> 3 H+: H + tricoumaroyl spermidine: C34H37N3O6 + 3 coenzyme A: C21H32N7O16P3S  (CCO-CYTOSOL)

2. RXN-11260
   tricoumaroyl spermidine: C34H37N3O6 + 3 a reduced electron acceptor: + 3 oxygen: O2 -> tricaffeoyl spermidine: C34H37N3O9 + 3 an oxidized electron acceptor: + 3 H2O: H2O  (CCO-CYTOSOL)

3. RXN-11261
   tricaffeoyl spermidine: C34H37N3O9 + 3 S-adenosyl-L-methionine: C15H23N6O5S -> 3 H+: H + triferuloyl spermidine: C37H43N3O9 + 3 S-adenosyl-L-homocysteine: C14H20N6O5S  (CCO-CYTOSOL)

4. RXN-11262
   triferuloyl spermidine: C37H43N3O9 + 3 oxygen: O2 + 3 a reduced electron acceptor: -> trihydroxyferuloyl spermidine: C37H43N3O12 + 3 H2O: H2O + 3 an oxidized electron acceptor:  (CCO-CYTOSOL)

5. RXN-11263
   trihydroxyferuloyl spermidine: C37H43N3O12 + S-adenosyl-L-methionine: C15H23N6O5S -> H+: H + dihydroxyferuloyl-sinapoyl spermidine: C38H45N3O12 + S-adenosyl-L-homocysteine: C14H20N6O5S  (CCO-CYTOSOL)

6. RXN-11258
   3 caffeoyl-CoA: C30H38N7O19P3S + spermidine: C7H22N3 -> 3 H+: H + 3 coenzyme A: C21H32N7O16P3S + tricaffeoyl spermidine: C34H37N3O9  (CCO-CYTOSOL)

7. RXN-11259
   3 feruloyl-CoA: C31H40N7O19P3S + spermidine: C7H22N3 -> 3 H+: H + 3 coenzyme A: C21H32N7O16P3S + triferuloyl spermidine: C37H43N3O9  (CCO-CYTOSOL)